Model Exported from COBRA Toolbox (emilpaulitz/PCM): cysteine biosynthesis I
Organism: an organism or community that the file does not name
8 reactions and 14 genes.

1. SERINE-O-ACETTRAN-RXN:Serine O-acetyltransferase (SERINE_O_ACETTRAN_RXN_c2), EC 2.3.1.30
   L-Serine + ACETYL-COA → CO-A + O-Acetyl-L-serine  (dark_Cytoplasm)
   Genes: COBRAProtein15 or COBRAProtein12 or COBRAProtein13 or COBRAProtein14

2. ACSERLY-RXN:Cysteine synthase (ACSERLY_RXN_c2), EC 2.5.1.47
   0.15 bHS + 0.85 H2S + O-Acetyl-L-serine → 0.15 H+ + L-Cysteine + Acetate  (dark_Cytoplasm)
   Genes: COBRAProtein856 or COBRAProtein858 or COBRAProtein851 or COBRAProtein852 or COBRAProtein850 or COBRAProtein855 or COBRAProtein853 or COBRAProtein854 or COBRAProtein849 or COBRAProtein857

3. SERINE-O-ACETTRAN-RXN:Serine O-acetyltransferase (SERINE_O_ACETTRAN_RXN_c1), EC 2.3.1.30
   L-Serine + ACETYL-COA → CO-A + O-Acetyl-L-serine  (light_Cytoplasm)
   Genes: COBRAProtein15 or COBRAProtein12 or COBRAProtein13 or COBRAProtein14

4. ACSERLY-RXN:Cysteine synthase (ACSERLY_RXN_c1), EC 2.5.1.47
   0.15 bHS + 0.85 H2S + O-Acetyl-L-serine → 0.15 H+ + L-Cysteine + Acetate  (light_Cytoplasm)
   Genes: COBRAProtein856 or COBRAProtein858 or COBRAProtein851 or COBRAProtein852 or COBRAProtein850 or COBRAProtein855 or COBRAProtein853 or COBRAProtein854 or COBRAProtein849 or COBRAProtein857

5. SERINE-O-ACETTRAN-RXN:Serine O-acetyltransferase (SERINE_O_ACETTRAN_RXN_p2), EC 2.3.1.30
   ACETYL-COA + L-Serine → O-Acetyl-L-serine + CO-A  (dark_Plastid)
   Genes: COBRAProtein15 or COBRAProtein12 or COBRAProtein13 or COBRAProtein14

6. ACSERLY-RXN:Cysteine synthase (ACSERLY_RXN_p2), EC 2.5.1.47
   H2S + O-Acetyl-L-serine → L-Cysteine + Acetate  (dark_Plastid)
   Genes: COBRAProtein856 or COBRAProtein858 or COBRAProtein851 or COBRAProtein852 or COBRAProtein850 or COBRAProtein855 or COBRAProtein853 or COBRAProtein854 or COBRAProtein849 or COBRAProtein857

7. SERINE-O-ACETTRAN-RXN:Serine O-acetyltransferase (SERINE_O_ACETTRAN_RXN_p1), EC 2.3.1.30
   ACETYL-COA + L-Serine → O-Acetyl-L-serine + CO-A  (light_Plastid)
   Genes: COBRAProtein15 or COBRAProtein12 or COBRAProtein13 or COBRAProtein14

8. ACSERLY-RXN:Cysteine synthase (ACSERLY_RXN_p1), EC 2.5.1.47
   H2S + O-Acetyl-L-serine → L-Cysteine + Acetate  (light_Plastid)
   Genes: COBRAProtein856 or COBRAProtein858 or COBRAProtein851 or COBRAProtein852 or COBRAProtein850 or COBRAProtein855 or COBRAProtein853 or COBRAProtein854 or COBRAProtein849 or COBRAProtein857

Genes: COBRAProtein15, COBRAProtein12, COBRAProtein13, COBRAProtein14, COBRAProtein856, COBRAProtein858, COBRAProtein851, COBRAProtein852, COBRAProtein850, COBRAProtein855, COBRAProtein853, COBRAProtein854, COBRAProtein849, COBRAProtein857